1749074.0 (lanl/friendlyNets): Lipopolysaccharide biosynthesis
Organism: Mycoplasma sp. (ex Biomphalaria glabrata)
18 reactions.
The model file names no subsystems; reactions are grouped by the subsystem or pathway that their identifiers have in BiGG, VMH, KEGG or MetaCyc, so a group may be only a fragment of its pathway.

1. phosphoenolpyruvate:D-arabinose-5-phosphate C-(1-carboxyvinyl)transferase (phosphate-hydrolysing, 2-carboxy-2-oxoethyl-forming), EC 2.5.1.55, 4.1.2.16
   H2O + Phosphoenolpyruvate + D-Arabinose5-phosphate => 3-Deoxy-D-manno-octulosonate8-phosphate + Phosphate  (cytosol)

2. 3-Deoxy-D-manno-octulosonate-8-phosphate 8-phosphohydrolase, EC 3.1.3.45
   H2O + 3-Deoxy-D-manno-octulosonate8-phosphate => KDO + Phosphate  (cytosol)

3. CTP:3-deoxy-D-manno-octulosonate cytidylyltransferase, EC 2.7.7.38
   CTP + KDO => PPi + H+ + CMP-KDO  (cytosol)

4. CMP-3-deoxy-D-manno-oct-2-ulosonate:(KDO)-lipid IVA 3-deoxy-D-manno-oct-2-ulosonate transferase, EC 2.4.99.13
   KDO-lipid IV(A) + CMP-KDO => CMP + H+ + kdo2-lipid iva  (cytosol)

5. Endotoxin Synthesis (lauroyl transferase), EC 2.3.1.-, 2.3.1.241
   kdo2-lipid iva + Dodecanoyl-ACP => Lauroyl-KDO2-lipid IV(A) + ACP  (cytosol)

6. Endotoxin Synthesis (myristoyl transferase), EC 2.3.1.-
   Lauroyl-KDO2-lipid IV(A) + Myristoyl-ACP => kdo2-lipid a + ACP  (cytosol)

7. CMP-3-deoxy-D-manno-oct-2-ulosonate:lipid IVA 3-deoxy-D-manno-oct-2-ulosonate transferase, EC 2.4.99.12
   CMP-KDO + Lipid IV(A) => CMP + H+ + KDO-lipid IV(A)  (cytosol)

8. D-glycero-beta-D-manno-heptose-7-phosphate aldose-ketose-isomerase, EC 5.3.1.28
   Sedoheptulose7-phosphate => D-Glycero-D-manno-heptose7-phosphate  (cytosol)

9. ATP:D-glycero-beta-D-manno-heptose 7-phosphate 1-phosphotransferase, EC 2.7.1.167
   D-Glycero-D-manno-heptose7-phosphate + ATP => D-Glycero-D-manno-heptose1-7-bisphosphate + ADP + H+  (cytosol)

10. D-glycero-beta-D-manno-heptose 1,7-bisphosphate 7-phosphohydrolase, EC 3.1.3.82
   H2O + D-Glycero-D-manno-heptose1-7-bisphosphate => D-Glycero-D-manno-heptose1-phosphate + Phosphate  (cytosol)

11. ATP:D-glycero-beta-D-manno-heptose 1-phosphate adenylyltransferase, EC 2.7.7.70
   ATP + D-Glycero-D-manno-heptose1-phosphate => ADP-D-glycero-D-manno-heptose + PPi  (cytosol)

12. ADP-D-glycero-D-manno-heptose 6-epimerase, EC 5.1.3.20
   ADP-D-glycero-D-manno-heptose => ADP-L-glycero-D-manno-heptose  (cytosol)

13. (R)-3-Hydroxytetradecanoly-[acyl-carrier-protein]:UDP-N-acetyl-glucosamine 3-O-(3-hydroxytetradecanoyl)transferase, EC 2.3.1.129
   UDP-N-acetylglucosamine + H+ + HMA => UDP-3-O-(beta-hydroxymyristoyl)-N-acetylglucosamine + ACP  (cytosol)

14. UDP-3-O-[(3R)-3-hydroxymyristoyl]-N-acetylglucosamine amidohydrolase, EC 3.5.1.108
   UDP-3-O-(beta-hydroxymyristoyl)-N-acetylglucosamine + H2O => Acetate + UDP-3-O-(beta-hydroxymyristoyl)-D-glucosamine  (cytosol)

15. (3R)-3-hydroxymyristoyl-[acyl-carrier protein]:UDP-3-O-[(3R)-3-hydroxymyristoyl]-alpha-D-glucosamine N-acetyltransferase, EC 2.3.1.191
   UDP-3-O-(beta-hydroxymyristoyl)-D-glucosamine + HMA => UDP-2,3-bis(3-hydroxytetradecanoyl)glucosamine + ACP  (cytosol)

16. UDP-2,3-bis(3-hydroxytetradecanoyl)glucosamine:2,3-bis-(3-hydroxytetradecanoyl)-alpha-D-glucosaminyl-1-phosphate 2,3-bis(3-hydroxytetradecanoyl)-glucosaminyltransferase, EC 2.4.1.182
   UDP-2,3-bis(3-hydroxytetradecanoyl)glucosamine + Lipid X => UDP + Lipid A disaccharide  (cytosol)

17. ATP:2,3,2',3'-tetrakis(3-hydroxytetradecanoyl)-D-glucosaminyl-beta-D-1,6-glucosaminyl-alpha-phosphate 4-O'-phosphotransferase, EC 2.7.1.130
   Lipid A disaccharide + ATP => Lipid IV(A) + ADP + H+  (cytosol)

18. UDP-2,3-bis[(3R)-3-hydroxymyristoyl]-alpha-D-glucosamine 2,3-bis[(3R)-3-hydroxymyristoyl]-beta-D-glucosaminyl 1-phosphate phosphohydrolase, EC 3.6.1.54
   H2O + UDP-2,3-bis(3-hydroxytetradecanoyl)glucosamine => 2 H+ + UMP + Lipid X  (cytosol)